Sphingolipid metabolism in Yarrowia lipolytica
Subsystem of v4.1.2 (Halion1/dFBA-Y.lipo), a genome-scale metabolic model of Yarrowia lipolytica. It holds 80 reactions and 10 genes.

reaction | equation | compartment | EC | gene rule | PMID
y000596: IPS phospholipase C | H2O + mannosylinositol phosphorylceramide A (C24) → ceramide-1 (C24) + mannose-1D-myo-inositol 1-phosphate | endoplasmic reticulum | 3.1.4.- | YALI0D18458g | 11006294, 18296751
y000259: ceramide-1 hydroxylase (24C) | ceramide-1 (C24) + H+ + NADPH + oxygen → ceramide-2 (C24) + H2O + NADP(+) | endoplasmic reticulum | 1.-.-.- | YALI0E17347g | 18296751, 9368039
y000342: dihydroceramidase | ceramide-2 (C24) → lignoceric acid + phytosphingosine | endoplasmic reticulum | 3.5.1.- | YALI0D20262g | 10900202, 18296751
y000340: dihydroceramidase | lignoceric acid + sphinganine ⇌ ceramide-1 (C24) | endoplasmic reticulum | 3.5.1.- | YALI0D20262g | 10900202, 18296751
y000919: phytoceramidase | lignoceric acid + phytosphingosine → ceramide-2 (C24) | endoplasmic reticulum | 3.5.1.- | YALI0D20262g | 10702247, 18296751
y000265: ceramide-2 synthase (24C) | phytosphingosine + tetracosanoyl-CoA → ceramide-2 (C24) + coenzyme A + H+ | endoplasmic reticulum | 2.3.1.24 | YALI0F06424g | 11387200, 15692566, 18296751
y000266: ceramide-2 synthase (26C) | hexacosanoyl-CoA + phytosphingosine → ceramide-2 (C26) + coenzyme A + H+ | endoplasmic reticulum | 2.3.1.24 | YALI0F06424g | 11387200, 15692566, 18296751
y000343: dihydroceramidase | ceramide-2 (C26) → cerotic acid + phytosphingosine | endoplasmic reticulum | 3.5.1.- | YALI0D20262g | 10900202, 18296751
y000341: dihydroceramidase | cerotic acid + sphinganine ⇌ ceramide-1 (C26) | endoplasmic reticulum | 3.5.1.- | YALI0D20262g | 10900202, 18296751
y000261: ceramide-1 hydroxylase (26C) | ceramide-1 (C26) + H+ + NADPH + oxygen → ceramide-2 (C26) + H2O + NADP(+) | endoplasmic reticulum | 1.-.-.- | YALI0E17347g | 18296751, 9368039
y001006: sphingolipid long chain base kinase (phytosphingosine) | ATP + phytosphingosine → ADP + H+ + phytosphingosine 1-phosphate | endoplasmic reticulum | 2.7.1.91 | YALI0B11154g | 18296751, 9677363
y000921: Phytosphingosine phosphate lyase | phytosphingosine 1-phosphate → 2-hydroxyhexadecanal + O-phosphoethanolamine | endoplasmic reticulum | 4.1.2.27 | YALI0E28237g | 18296751, 9334171
y001004: sphingoid base-phosphate phosphatase (phytosphingosine 1-phosphate) | H2O + phytosphingosine 1-phosphate → phosphate + phytosphingosine | endoplasmic reticulum | 3.1.3.- | YALI0E21197g | 18296751, 9353337, 9419344
y000597: IPS phospholipase C | H2O + mannosylinositol phosphorylceramide A (C26) → ceramide-1 (C26) + mannose-1D-myo-inositol 1-phosphate | endoplasmic reticulum | 3.1.4.- | YALI0D18458g | 11006294, 18296751
y000598: IPS phospholipase C | H2O + mannosylinositol phosphorylceramide B' (C24) → ceramide-2' (C24) + mannose-1D-myo-inositol 1-phosphate | endoplasmic reticulum | 3.1.4.- | YALI0D18458g | 11006294, 18296751
y000599: IPS phospholipase C | H2O + mannosylinositol phosphorylceramide B' (C26) → ceramide-2' (C26) + mannose-1D-myo-inositol 1-phosphate | endoplasmic reticulum | 3.1.4.- | YALI0D18458g | 11006294, 18296751
y000600: IPS phospholipase C | H2O + mannosylinositol phosphorylceramide B (C24) → ceramide-2 (C24) + mannose-1D-myo-inositol 1-phosphate | endoplasmic reticulum | 3.1.4.- | YALI0D18458g | 11006294, 18296751
y000601: IPS phospholipase C | H2O + mannosylinositol phosphorylceramide B (C26) → ceramide-2 (C26) + mannose-1D-myo-inositol 1-phosphate | endoplasmic reticulum | 3.1.4.- | YALI0D18458g | 11006294, 18296751
y000602: IPS phospholipase C | H2O + mannosylinositol phosphorylceramide C (C24) → ceramide-3 (C24) + mannose-1D-myo-inositol 1-phosphate | endoplasmic reticulum | 3.1.4.- | YALI0D18458g | 11006294, 18296751
y000603: IPS phospholipase C | H2O + mannosylinositol phosphorylceramide C (C26) → ceramide-3 (C26) + mannose-1D-myo-inositol 1-phosphate | endoplasmic reticulum | 3.1.4.- | YALI0D18458g | 11006294, 18296751
y000604: IPS phospholipase C | H2O + mannosylinositol phosphorylceramide D (C24) → ceramide-4 (C24) + mannose-1D-myo-inositol 1-phosphate | endoplasmic reticulum | 3.1.4.- | YALI0D18458g | 11006294, 18296751
y000605: IPS phospholipase C | H2O + mannosylinositol phosphorylceramide D (C26) → ceramide-4 (C26) + mannose-1D-myo-inositol 1-phosphate | endoplasmic reticulum | 3.1.4.- | YALI0D18458g | 11006294, 18296751
y000606: IPS phospholipase C | H2O + inositol phosphomannosylinositol phosphoceramide A (C24) → ceramide-1 (C24) + mannose-(1D-myo-inositol 1-phosphate)2 | endoplasmic reticulum | 3.1.4.- | YALI0D18458g | 11006294, 18296751
y000607: IPS phospholipase C | H2O + inositol phosphomannosylinositol phosphoceramide A (C26) → ceramide-1 (C26) + mannose-(1D-myo-inositol 1-phosphate)2 | endoplasmic reticulum | 3.1.4.- | YALI0D18458g | 11006294, 18296751
y000608: IPS phospholipase C | H2O + inositol phosphomannosylinositol phosphoceramide B' (C24) → ceramide-2' (C24) + mannose-(1D-myo-inositol 1-phosphate)2 | endoplasmic reticulum | 3.1.4.- | YALI0D18458g | 11006294, 18296751
y000609: IPS phospholipase C | H2O + inositol phosphomannosylinositol phosphoceramide B' (C26) → ceramide-2' (C26) + mannose-(1D-myo-inositol 1-phosphate)2 | endoplasmic reticulum | 3.1.4.- | YALI0D18458g | 11006294, 18296751
y000610: IPS phospholipase C | H2O + inositol phosphomannosylinositol phosphoceramide B (C24) → ceramide-2 (C24) + mannose-(1D-myo-inositol 1-phosphate)2 | endoplasmic reticulum | 3.1.4.- | YALI0D18458g | 11006294, 18296751
y000611: IPS phospholipase C | H2O + inositol phosphomannosylinositol phosphoceramide B (C26) → ceramide-2 (C26) + mannose-(1D-myo-inositol 1-phosphate)2 | endoplasmic reticulum | 3.1.4.- | YALI0D18458g | 11006294, 18296751
y000612: IPS phospholipase C | H2O + inositol phosphomannosylinositol phosphoceramide C (C24) → ceramide-3 (C24) + mannose-(1D-myo-inositol 1-phosphate)2 | endoplasmic reticulum | 3.1.4.- | YALI0D18458g | 11006294, 18296751
y000613: IPS phospholipase C | H2O + inositol phosphomannosylinositol phosphoceramide C (C26) → ceramide-3 (C26) + mannose-(1D-myo-inositol 1-phosphate)2 | endoplasmic reticulum | 3.1.4.- | YALI0D18458g | 11006294, 18296751
y000614: IPS phospholipase C | H2O + inositol phosphomannosylinositol phosphoceramide D (C24) → ceramide-4 (C24) + mannose-(1D-myo-inositol 1-phosphate)2 | endoplasmic reticulum | 3.1.4.- | YALI0D18458g | 11006294, 18296751
y000615: IPS phospholipase C | H2O + inositol phosphomannosylinositol phosphoceramide D (C26) → ceramide-4 (C26) + mannose-(1D-myo-inositol 1-phosphate)2 | endoplasmic reticulum | 3.1.4.- | YALI0D18458g | 11006294, 18296751
y000616: IPS phospholipase C | H2O + inositol-P-ceramide A (C24) → 1D-myo-inositol 3-phosphate + ceramide-1 (C24) | mitochondrion | 3.1.4.- | YALI0D18458g | 17880915, 18296751
y000617: IPS phospholipase C | H2O + inositol-P-ceramide A (C26) → 1D-myo-inositol 3-phosphate + ceramide-1 (C26) | mitochondrion | 3.1.4.- | YALI0D18458g | 17880915, 18296751
y000618: IPS phospholipase C | H2O + inositol-P-ceramide B' (C24) → 1D-myo-inositol 3-phosphate + ceramide-2' (C24) | mitochondrion | 3.1.4.- | YALI0D18458g | 17880915, 18296751
y000619: IPS phospholipase C | H2O + inositol-P-ceramide B' (C26) → 1D-myo-inositol 3-phosphate + ceramide-2' (C26) | mitochondrion | 3.1.4.- | YALI0D18458g | 17880915, 18296751
y000620: IPS phospholipase C | H2O + inositol-P-ceramide B (C24) → 1D-myo-inositol 3-phosphate + ceramide-2 (C24) | mitochondrion | 3.1.4.- | YALI0D18458g | 17880915, 18296751
y000621: IPS phospholipase C | H2O + inositol-P-ceramide B (C26) → 1D-myo-inositol 3-phosphate + ceramide-2 (C26) | mitochondrion | 3.1.4.- | YALI0D18458g | 17880915, 18296751
y000622: IPS phospholipase C | H2O + inositol-P-ceramide C (C24) → 1D-myo-inositol 3-phosphate + ceramide-3 (C24) | mitochondrion | 3.1.4.- | YALI0D18458g | 17880915, 18296751
y000623: IPS phospholipase C | H2O + inositol-P-ceramide C (C26) → 1D-myo-inositol 3-phosphate + ceramide-3 (C26) | mitochondrion | 3.1.4.- | YALI0D18458g | 17880915, 18296751
y000624: IPS phospholipase C | H2O + inositol-P-ceramide D (C24) → 1D-myo-inositol 3-phosphate + ceramide-4 (C24) | mitochondrion | 3.1.4.- | YALI0D18458g | 17880915, 18296751
y000625: IPS phospholipase C | H2O + inositol-P-ceramide D (C26) → 1D-myo-inositol 3-phosphate + ceramide-4 (C26) | mitochondrion | 3.1.4.- | YALI0D18458g | 17880915, 18296751
y000626: IPS phospholipase C | H2O + mannosylinositol phosphorylceramide A (C24) → ceramide-1 (C24) + mannose-1D-myo-inositol 1-phosphate | mitochondrion | 3.1.4.- | YALI0D18458g | 17880915, 18296751
y000627: IPS phospholipase C | H2O + mannosylinositol phosphorylceramide A (C26) → ceramide-1 (C26) + mannose-1D-myo-inositol 1-phosphate | mitochondrion | 3.1.4.- | YALI0D18458g | 17880915, 18296751
y000628: IPS phospholipase C | H2O + mannosylinositol phosphorylceramide B' (C24) → ceramide-2' (C24) + mannose-1D-myo-inositol 1-phosphate | mitochondrion | 3.1.4.- | YALI0D18458g | 17880915, 18296751
y000629: IPS phospholipase C | H2O + mannosylinositol phosphorylceramide B' (C26) → ceramide-2' (C26) + mannose-1D-myo-inositol 1-phosphate | mitochondrion | 3.1.4.- | YALI0D18458g | 17880915, 18296751
y000630: IPS phospholipase C | H2O + mannosylinositol phosphorylceramide B (C24) → ceramide-2 (C24) + mannose-1D-myo-inositol 1-phosphate | mitochondrion | 3.1.4.- | YALI0D18458g | 17880915, 18296751
y000631: IPS phospholipase C | H2O + mannosylinositol phosphorylceramide B (C26) → ceramide-2 (C26) + mannose-1D-myo-inositol 1-phosphate | mitochondrion | 3.1.4.- | YALI0D18458g | 17880915, 18296751
y000632: IPS phospholipase C | H2O + mannosylinositol phosphorylceramide C (C24) → ceramide-3 (C24) + mannose-1D-myo-inositol 1-phosphate | mitochondrion | 3.1.4.- | YALI0D18458g | 17880915, 18296751
y000633: IPS phospholipase C | H2O + mannosylinositol phosphorylceramide C (C26) → ceramide-3 (C26) + mannose-1D-myo-inositol 1-phosphate | mitochondrion | 3.1.4.- | YALI0D18458g | 17880915, 18296751
y000634: IPS phospholipase C | H2O + mannosylinositol phosphorylceramide D (C24) → ceramide-4 (C24) + mannose-1D-myo-inositol 1-phosphate | mitochondrion | 3.1.4.- | YALI0D18458g | 17880915, 18296751
y000635: IPS phospholipase C | H2O + mannosylinositol phosphorylceramide D (C26) → ceramide-4 (C26) + mannose-1D-myo-inositol 1-phosphate | mitochondrion | 3.1.4.- | YALI0D18458g | 17880915, 18296751
y000636: IPS phospholipase C | H2O + inositol phosphomannosylinositol phosphoceramide A (C24) → ceramide-1 (C24) + mannose-(1D-myo-inositol 1-phosphate)2 | mitochondrion | 3.1.4.- | YALI0D18458g | 17880915, 18296751
y000637: IPS phospholipase C | H2O + inositol phosphomannosylinositol phosphoceramide A (C26) → ceramide-1 (C26) + mannose-(1D-myo-inositol 1-phosphate)2 | mitochondrion | 3.1.4.- | YALI0D18458g | 17880915, 18296751
y000638: IPS phospholipase C | H2O + inositol phosphomannosylinositol phosphoceramide B' (C24) → ceramide-2' (C24) + mannose-(1D-myo-inositol 1-phosphate)2 | mitochondrion | 3.1.4.- | YALI0D18458g | 17880915, 18296751
y000639: IPS phospholipase C | H2O + inositol phosphomannosylinositol phosphoceramide B' (C26) → ceramide-2' (C26) + mannose-(1D-myo-inositol 1-phosphate)2 | mitochondrion | 3.1.4.- | YALI0D18458g | 17880915, 18296751
y000640: IPS phospholipase C | H2O + inositol phosphomannosylinositol phosphoceramide B (C24) → ceramide-2 (C24) + mannose-(1D-myo-inositol 1-phosphate)2 | mitochondrion | 3.1.4.- | YALI0D18458g | 17880915, 18296751
y000641: IPS phospholipase C | H2O + inositol phosphomannosylinositol phosphoceramide B (C26) → ceramide-2 (C26) + mannose-(1D-myo-inositol 1-phosphate)2 | mitochondrion | 3.1.4.- | YALI0D18458g | 17880915, 18296751
y000642: IPS phospholipase C | H2O + inositol phosphomannosylinositol phosphoceramide C (C24) → ceramide-3 (C24) + mannose-(1D-myo-inositol 1-phosphate)2 | mitochondrion | 3.1.4.- | YALI0D18458g | 17880915, 18296751
y000643: IPS phospholipase C | H2O + inositol phosphomannosylinositol phosphoceramide C (C26) → ceramide-3 (C26) + mannose-(1D-myo-inositol 1-phosphate)2 | mitochondrion | 3.1.4.- | YALI0D18458g | 17880915, 18296751
y000644: IPS phospholipase C | H2O + inositol phosphomannosylinositol phosphoceramide D (C24) → ceramide-4 (C24) + mannose-(1D-myo-inositol 1-phosphate)2 | mitochondrion | 3.1.4.- | YALI0D18458g | 17880915, 18296751
y000645: IPS phospholipase C | H2O + inositol phosphomannosylinositol phosphoceramide D (C26) → ceramide-4 (C26) + mannose-(1D-myo-inositol 1-phosphate)2 | mitochondrion | 3.1.4.- | YALI0D18458g | 17880915, 18296751
y000646: IPS phospholipase C | H2O + inositol-P-ceramide A (C24) → 1D-myo-inositol 1-phosphate + ceramide-1 (C24) | endoplasmic reticulum | 3.1.4.- | YALI0D18458g | 11006294, 18296751
y000647: IPS phospholipase C | H2O + inositol-P-ceramide A (C26) → 1D-myo-inositol 1-phosphate + ceramide-1 (C26) | endoplasmic reticulum | 3.1.4.- | YALI0D18458g | 11006294, 18296751
y000648: IPS phospholipase C | H2O + inositol-P-ceramide B' (C24) → 1D-myo-inositol 1-phosphate + ceramide-2' (C24) | endoplasmic reticulum | 3.1.4.- | YALI0D18458g | 11006294, 18296751
y000649: IPS phospholipase C | H2O + inositol-P-ceramide B' (C26) → 1D-myo-inositol 1-phosphate + ceramide-2' (C26) | endoplasmic reticulum | 3.1.4.- | YALI0D18458g | 11006294, 18296751
y000650: IPS phospholipase C | H2O + inositol-P-ceramide B (C24) → 1D-myo-inositol 1-phosphate + ceramide-2 (C24) | endoplasmic reticulum | 3.1.4.- | YALI0D18458g | 11006294, 18296751
y000651: IPS phospholipase C | H2O + inositol-P-ceramide B (C26) → 1D-myo-inositol 1-phosphate + ceramide-2 (C26) | endoplasmic reticulum | 3.1.4.- | YALI0D18458g | 11006294, 18296751
y000652: IPS phospholipase C | H2O + inositol-P-ceramide C (C24) → 1D-myo-inositol 1-phosphate + ceramide-3 (C24) | endoplasmic reticulum | 3.1.4.- | YALI0D18458g | 11006294, 18296751
y000653: IPS phospholipase C | H2O + inositol-P-ceramide C (C26) → 1D-myo-inositol 1-phosphate + ceramide-3 (C26) | endoplasmic reticulum | 3.1.4.- | YALI0D18458g | 11006294, 18296751
y000654: IPS phospholipase C | H2O + inositol-P-ceramide D (C24) → 1D-myo-inositol 1-phosphate + ceramide-4 (C24) | endoplasmic reticulum | 3.1.4.- | YALI0D18458g | 11006294, 18296751
y000655: IPS phospholipase C | H2O + inositol-P-ceramide D (C26) → 1D-myo-inositol 1-phosphate + ceramide-4 (C26) | endoplasmic reticulum | 3.1.4.- | YALI0D18458g | 11006294, 18296751
y000993: serine palmitotransferase | L-serine + palmitoyl-CoA → 3-ketosphinganine + carbon dioxide + coenzyme A | endoplasmic reticulum | 2.3.1.50 | YALI0F15345g and YALI0C03179g | 10713067, 18296751, 2066332, 8058731
y000041: 3-dehydrosphinganine reductase | 3-ketosphinganine + 2 H+ + NADPH → NADP(+) + sphinganine | endoplasmic reticulum | 1.1.1.102 | YALI0B17688g | 18296751, 9804843
y000263: ceramide-1 synthase (24C) | sphinganine + tetracosanoyl-CoA → ceramide-1 (C24) + coenzyme A + H+ | endoplasmic reticulum | 2.3.1.24 | YALI0F06424g | 11387200, 15692566, 18296751
y000264: ceramide-1 synthase (26C) | hexacosanoyl-CoA + sphinganine → ceramide-1 (C26) + coenzyme A + H+ | endoplasmic reticulum | 2.3.1.24 | YALI0F06424g | 11387200, 15692566, 18296751
y000922: phytosphingosine synthesis | H+ + NADPH + oxygen + sphinganine → H2O + NADP(+) + phytosphingosine | endoplasmic reticulum | 1.-.-.- | YALI0E17347g | 18296751, 9368039
y001007: sphingolipid long chain base kinase (sphinganine) | ATP + sphinganine → ADP + H+ + sphinganine 1-phosphate | endoplasmic reticulum | 2.7.1.91 | YALI0B11154g | 18296751, 9677363
y001003: sphinganine phosphate lyase | sphinganine 1-phosphate → hexadecanal + O-phosphoethanolamine | endoplasmic reticulum | 4.1.2.27 | YALI0E28237g | 18296751, 9334171
y001005: sphingoid base-phosphate phosphatase (sphinganine 1-phosphatase) | H2O + sphinganine 1-phosphate → phosphate + sphinganine | endoplasmic reticulum | 3.1.3.- | YALI0E21197g | 18296751, 9353337, 9419344